Organism: Homo sapiens
Category: Metabolic

## Description
A triglyceride (TG, triacylglycerol, TAG, or triacylglyceride) is an ester derived from glycerol and three fatty acids. Triglycerides are the main constituents of body fat in humans and other animals, as well as vegetable fat. They are also present in the blood to enable the bidirectional transference of adipose fat and blood glucose from the liver, and are a major component of human skin oils. (Wikipedia) De novo biosynthesis of triglycerides is also known as the phosphatidic acid pathway, and it is mainly associated with the liver and adipose tissue. All membrane-localized enzymes are coloured dark green in the image. First, dihydroxyacetone phosphate (or glycerone phosphate) from glycolysis is used by the cytosolic enzyme glycerol-3-phosphate dehydrogenase [NAD(+)] to synthesize sn-glycerol 3-phosphate. Second, the mitochondrial outer membrane enzyme glycerol-3-phosphate acyltransferase esterifies an acyl-group to the sn-1 position of sn-glycerol 3-phosphate to form 1-acyl-sn-glycerol 3-phosphate (lysophosphatidic acid or LPA). The next three steps are localized to the endoplasmic reticulum membrane. The enzyme 1-acyl-sn-glycerol-3-phosphate acyltransferase converts LPA into phosphatidic acid (1,2-diacyl-sn-glycerol 3-phosphate) by esterifying an acyl-group to the sn-2 position of the glycerol backbone. Next, magnesium-dependent phosphatidate phosphatase catalyzes the conversion of phosphatidic acid into diacylglycerol. Last, the enzyme diacylglycerol O-acyltransferase synthesizes triacylglycerol from diacylglycerol and a fatty acyl-CoA.

## Reactions and transport
1. NADH + Dihydroxyacetone phosphate + Hydrogen Ion => NAD + Glycerol 3-phosphate; enzyme: Glycerol-3-phosphate dehydrogenase [NAD(+)], cytoplasmic (GPD1)
2. Isotetracosanoyl-CoA + Glycerol 3-phosphate => Coenzyme A + LPA(i-24:0/0:0); enzyme: Glycerol-3-phosphate acyltransferase 1, mitochondrial (GPAM)
3. Heptadecanoyl-CoA + LPA(i-24:0/0:0) => Coenzyme A + PA(i-24:0/17:0); enzyme: 1-acyl-sn-glycerol-3-phosphate acyltransferase alpha (AGPAT1)
4. PA(i-24:0/17:0) + Water => DG(i-24:0/17:0/0:0) + Phosphate; enzyme: Phosphatidate phosphatase LPIN1 (LPIN1)
5. DG(i-24:0/17:0/0:0) + Decanoyl-CoA => Coenzyme A + TG(i-24:0/17:0/10:0); enzyme: Diacylglycerol O-acyltransferase 1 (DGAT1)

## Linked pathways
Glycolysis via Dihydroxyacetone phosphate

## Proteins
Glycerol-3-phosphate acyltransferase 1, mitochondrial (GPAM, Q9HCL2); Glycerol-3-phosphate dehydrogenase [NAD(+)], cytoplasmic (GPD1, P21695); 1-acyl-sn-glycerol-3-phosphate acyltransferase alpha (AGPAT1, Q99943); Diacylglycerol O-acyltransferase 1 (DGAT1, O75907); Phosphatidate phosphatase LPIN1 (LPIN1, Q14693)

## Metabolites
Coenzyme A; DG(i-24:0/17:0/0:0); Decanoyl-CoA; Dihydroxyacetone phosphate; Glycerol 3-phosphate; Heptadecanoyl-CoA; Hydrogen Ion; Isotetracosanoyl-CoA; LPA(i-24:0/0:0); NAD; NADH; PA(i-24:0/17:0); Phosphate; TG(i-24:0/17:0/10:0); Water

## References
PMID 18238778, PMID 21873652, PMID 16214399, PMID 8944226, PMID 24549054, PMID 7772607, PMID 14702039, PMID 17974005

Pathway: De Novo Triacylglycerol Biosynthesis TG(i-24:0/17:0/10:0) (SMP0042624, PW043528)